KBase model GCF_000092025.1: One carbon pool by folate
Organism: Agrobacterium fabrum str. C58
7 reactions and 7 genes.
The model file names no subsystems; reactions are grouped by the subsystem or pathway that their identifiers have in BiGG, VMH, KEGG or MetaCyc, so a group may be only a fragment of its pathway.

1. 5-methyltetrahydrofolate:NADP+ oxidoreductase (rxn00910_c0), EC 1.5.1.20
   NADP + 5-Methyltetrahydrofolate <-> NADPH + H+ + 5-10-Methylenetetrahydrofolate  (cytosol)
   Genes: ATU_RS08640 [Atu1764] and metF [Atu2123] and ATU_RS07000 [Atu1418]
   KEGG R01224

2. 5,10-methylenetetrahydrofolate:NADP+ oxidoreductase (rxn00907_c0), EC 1.5.1.5
   NADP + 5-10-Methylenetetrahydrofolate <-> NADPH + 5-10-Methenyltetrahydrofolate  (cytosol)
   Genes: ATU_RS02900 [Atu0589]
   KEGG R01220

3. 5,10-Methenyltetrahydrofolate 5-hydrolase(decyclizing) (rxn01211_c0), EC 3.5.4.9
   H2O + 5-10-Methenyltetrahydrofolate <-> H+ + 10-Formyltetrahydrofolate  (cytosol)
   Genes: ATU_RS02900 [Atu0589]
   KEGG R01655

4. 5-methyltetrahydrofolate:NAD+ oxidoreductase (rxn04954_c0), EC 1.5.1.20
   NAD + 5-Methyltetrahydrofolate <-> NADH + H+ + 5-10-Methylenetetrahydrofolate  (cytosol)
   Genes: ATU_RS08640 [Atu1764] and metF [Atu2123] and ATU_RS07000 [Atu1418]
   KEGG R07168

5. 5-Formyltetrahydrofolate cyclo-ligase (ADP-forming) (rxn01653_c0), EC 6.3.3.2
   ATP + 5-Formyltetrahydrofolate -> ADP + Phosphate + 5-10-Methenyltetrahydrofolate  (cytosol)
   Genes: ATU_RS17330 [Atu3731]
   KEGG R02301

6. 5,6,7,8-Tetrahydrofolate:NADP+ oxidoreductase (rxn00686_c0), EC 1.5.1.3
   NADP + Tetrahydrofolate <-> NADPH + H+ + Dihydrofolate  (cytosol)
   Genes: ATU_RS05580 [Atu1130] or ATU_RS09990 [Atu2046]
   KEGG R00939

7. Dihydrofolate:NADP+ oxidoreductase (rxn01602_c0), EC 1.5.1.3
   NADP + Dihydrofolate <-> NADPH + H+ + Folate  (cytosol)
   Genes: ATU_RS05580 [Atu1130] or ATU_RS09990 [Atu2046]
   KEGG R02236